One subsystem of Path2Models BMID000000141951, a genome-scale metabolic model of Lactobacillus plantarum (strain ATCC BAA-793 / NCIMB 8826 / WCFS1): 2 reactions and 4 genes.
The model assigns no subsystems; reactions are grouped by the KEGG pathway of their KEGG reaction, so a group may be only a fragment of its pathway. Arrows are two-way because the pipeline did not curate directions.

1. primary_alcohol:NAD+ oxidoreductase, EC 1.1.1.1, 1.1.1.71
   H(+) + NADH(2-) + aldehyde ⇌ NAD(+) + a primary alcohol  (intracellular)
   Genes: lp_1665 or lp_2873 or lp_3662

2. Aldehyde:NAD+ oxidoreductase, EC 1.2.1.3, 1.2.1.5
   H2O + aldehyde + NAD(+) ⇌ 2 H(+) + NADH(2-) + fatty acid anion  (intracellular)
   Genes: lp_0047

Subsystem: Fatty acid degradation